One subsystem of KBase model GCF_000025305.1, a genome-scale metabolic model of Acidaminococcus fermentans DSM 20731: 10 reactions.
The model file names no subsystems; reactions are grouped by the subsystem or pathway that their identifiers have in BiGG, VMH, KEGG or MetaCyc, so a group may be only a fragment of its pathway.

- ATP + heptosyl-heptosyl-kdo2-lipidA => ADP + 4 H+ + phospho-heptosyl-heptosyl-kdo2-lipidA in the cytosol. LPS heptose kinase I (LPS core synthesis), no gene assigned.
- ADP-L-glycero-D-manno-heptose + phospho-heptosyl-heptosyl-kdo2-lipidA => ADP + heptosyl-phospho-heptosyl-heptosyl-kdo2-lipidA in the cytosol. heptosyltransferase III (LPS core synthesis), no gene assigned.
- ATP + heptosyl-phospho-heptosyl-heptosyl-kdo2-lipidA => ADP + H+ + phospho-heptosyl-phospho-heptosyl-heptosyl-kdo2-lipidA in the cytosol. LPS heptose kinase II (LPS core synthesis), no gene assigned.
- CMP-KDO + phospho-heptosyl-phospho-heptosyl-heptosyl-kdo2-lipidA => CMP + H+ + kdo-phospho-heptosyl-phospho-heptosyl-heptosyl-kdo2-lipidA in the cytosol. 3-deoxy-D-manno-octulosonic acid transferase III (LPS core biosynthesis), no gene assigned.
- 4 H+ + dTDP-rhamnose + kdo-phospho-heptosyl-phospho-heptosyl-heptosyl-kdo2-lipidA => dTDP + inner core oligosaccharide lipid A in the cytosol. rhamnosyltransferase I (LPS core biosynthesis), no gene assigned.
- UDP-glucose + inner core oligosaccharide lipid A => UDP + 4 H+ + glucosyl-inner core oligosaccharide lipid A in the cytosol. glucosyltransferase I (LPS core synthesis), no gene assigned.
- UDP-glucose + glucosyl-inner core oligosaccharide lipid A => UDP + galactosyl-glucosyl-inner core oligosaccharide lipid A in the cytosol. galactosyltransferase I (LPS core synthesis), no gene assigned.
- UDP-glucose + galactosyl-glucosyl-inner core oligosaccharide lipid A => UDP + glucosyl-galactosyl-glucosyl-inner core oligosaccharide lipid A in the cytosol. glucosyltransferase II (LPS core synthesis), no gene assigned.
- UDP-glucose + glucosyl-galactosyl-glucosyl-inner core oligosaccharide lipid A => UDP + glucosyl-glucosyl-galactosyl-glucosyl-inner core oligosaccharide lipid A in the cytosol. glucosyltransferase III (LPS core synthesis), no gene assigned.
- ADP-L-glycero-D-manno-heptose + glucosyl-glucosyl-galactosyl-glucosyl-inner core oligosaccharide lipid A => ADP + core oligosaccharide lipid A in the cytosol. heptosyltransferase IV (LPS core synthesis), no gene assigned.

Subsystem: Lipopolysaccharide Biosynthesis / Recycling